A KEGG organism pathway
Organism: Pseudomonas monteilii SB3101 (Prokaryotes > Bacteria > other Gammaproteobacteria > Pseudomonas)
The steps and any description are KEGG's general ones. This genome's genes are matched to them by orthology.

Reaction sequence 1
Step 1: Benzene => cis-1,2-Dihydrobenzene-1,2-diol. Benzene + Oxygen + NADH + H+ <=> cis-1,2-Dihydrobenzene-1,2-diol + NAD+ (R03543, EC 1.14.12.3). Catalysed by benzene/toluene/chlorobenzene dioxygenase subunit alpha: X970_10585; benzene/toluene/chlorobenzene dioxygenase subunit beta: X970_10590; benzene/toluene/chlorobenzene dioxygenase ferredoxin component: X970_10595; benzene/toluene/chlorobenzene dioxygenase ferredoxin reductase component: X970_10600.
Step 2: cis-1,2-Dihydrobenzene-1,2-diol => Catechol. cis-1,2-Dihydrobenzene-1,2-diol + NAD+ <=> Catechol + NADH + H+ (R00812, EC 1.3.1.19). Catalysed by cis-1,2-dihydrobenzene-1,2-diol/chlorobenzene dihydrodiol dehydrogenase: X970_10605.
Step 3: New starting compound: Toluene => Toluene-cis-dihydrodiol. Toluene + Oxygen + NADH + H+ <=> Toluene-cis-dihydrodiol + NAD+ (R03559, EC 1.14.12.11). Catalysed by benzene/toluene/chlorobenzene dioxygenase subunit alpha: X970_10585; benzene/toluene/chlorobenzene dioxygenase subunit beta: X970_10590; benzene/toluene/chlorobenzene dioxygenase ferredoxin component: X970_10595; benzene/toluene/chlorobenzene dioxygenase ferredoxin reductase component: X970_10600.
Step 4: Toluene-cis-dihydrodiol => 2,3-Dihydroxytoluene. Toluene-cis-dihydrodiol + NAD+ <=> 2,3-Dihydroxytoluene + NADH + H+ (R04088, EC 1.3.1.19). Catalysed by cis-1,2-dihydrobenzene-1,2-diol/chlorobenzene dihydrodiol dehydrogenase: X970_10605.

Further reactions
  1,2,4-Trichlorobenzene => 3,4,6-Trichloro-cis-1,2-dihydroxycyclohexa-3,5-diene. 1,2,4-Trichlorobenzene + NADH + H+ + Oxygen <=> 3,4,6-Trichloro-cis-1,2-dihydroxycyclohexa-3,5-diene + NAD+ (R06831, EC 1.14.12.26). Catalysed by benzene/toluene/chlorobenzene dioxygenase subunit alpha: X970_10585; benzene/toluene/chlorobenzene dioxygenase subunit beta: X970_10590; benzene/toluene/chlorobenzene dioxygenase ferredoxin component: X970_10595; benzene/toluene/chlorobenzene dioxygenase ferredoxin reductase component: X970_10600.
  3,4,6-Trichloro-cis-1,2-dihydroxycyclohexa-3,5-diene => 3,4,6-Trichlorocatechol. 3,4,6-Trichloro-cis-1,2-dihydroxycyclohexa-3,5-diene + NAD+ <=> 3,4,6-Trichlorocatechol + NADH + H+ (R06832, EC 1.3.1.119). Catalysed by cis-1,2-dihydrobenzene-1,2-diol/chlorobenzene dihydrodiol dehydrogenase: X970_10605.
  2,5-Dichloro-carboxymethylenebut-2-en-4-olide => 2,5-Dichloro-4-oxohex-2-enedioate. 2,5-Dichloro-carboxymethylenebut-2-en-4-olide + H2O <=> 2,5-Dichloro-4-oxohex-2-enedioate (R06835, EC 3.1.1.45). Catalysed by carboxymethylenebutenolidase: X970_10460.
  1,4-Dichlorobenzene => 3,6-Dichloro-cis-1,2-dihydroxycyclohexa-3,5-diene. 1,4-Dichlorobenzene + Oxygen + NADH + H+ <=> 3,6-Dichloro-cis-1,2-dihydroxycyclohexa-3,5-diene + NAD+ (R05429, EC 1.14.12.26). Catalysed by benzene/toluene/chlorobenzene dioxygenase subunit alpha: X970_10585; benzene/toluene/chlorobenzene dioxygenase subunit beta: X970_10590; benzene/toluene/chlorobenzene dioxygenase ferredoxin component: X970_10595; benzene/toluene/chlorobenzene dioxygenase ferredoxin reductase component: X970_10600.
  3,6-Dichloro-cis-1,2-dihydroxycyclohexa-3,5-diene => 3,6-Dichlorocatechol. 3,6-Dichloro-cis-1,2-dihydroxycyclohexa-3,5-diene + NAD+ <=> 3,6-Dichlorocatechol + NADH + H+ (R05397, EC 1.3.1.119). Catalysed by cis-1,2-dihydrobenzene-1,2-diol/chlorobenzene dihydrodiol dehydrogenase: X970_10605.
  cis-2-Chloro-4-carboxymethylenebut-2-en-1,4-olide => 2-Chloromaleylacetate. cis-2-Chloro-4-carboxymethylenebut-2-en-1,4-olide + H2O <=> 2-Chloromaleylacetate (R05511, EC 3.1.1.45). Catalysed by carboxymethylenebutenolidase: X970_10460.
  Chlorobenzene => 3-Chloro-cis-1,2-dihydroxycyclohexa-3,5-diene. Chlorobenzene + Oxygen + NADH + H+ <=> 3-Chloro-cis-1,2-dihydroxycyclohexa-3,5-diene + NAD+ (R06856, EC 1.14.12.26). Catalysed by benzene/toluene/chlorobenzene dioxygenase subunit alpha: X970_10585; benzene/toluene/chlorobenzene dioxygenase subunit beta: X970_10590; benzene/toluene/chlorobenzene dioxygenase ferredoxin component: X970_10595; benzene/toluene/chlorobenzene dioxygenase ferredoxin reductase component: X970_10600.
  3-Chloro-cis-1,2-dihydroxycyclohexa-3,5-diene => 3-Chlorocatechol. 3-Chloro-cis-1,2-dihydroxycyclohexa-3,5-diene + NAD+ <=> 3-Chlorocatechol + NADH + H+ (R06857, EC 1.3.1.119). Catalysed by cis-1,2-dihydrobenzene-1,2-diol/chlorobenzene dihydrodiol dehydrogenase: X970_10605.
  trans-4-Carboxymethylenebut-2-en-4-olide => 2-Maleylacetate. trans-4-Carboxymethylenebut-2-en-4-olide + H2O <=> 2-Maleylacetate (R06838, EC 3.1.1.45). Catalysed by carboxymethylenebutenolidase: X970_10460.
  4-Chlorocatechol => 3-Chloro-cis,cis-muconate. 4-Chlorocatechol + Oxygen <=> 3-Chloro-cis,cis-muconate (R04258, EC 1.13.11.1). Catalysed by catechol 1,2-dioxygenase: X970_12795, X970_14930.
  cis-4-Carboxymethylenebut-2-en-4-olide => 2-Maleylacetate. cis-4-Carboxymethylenebut-2-en-4-olide + H2O <=> 2-Maleylacetate (R03893, EC 3.1.1.45). Catalysed by carboxymethylenebutenolidase: X970_10460.
  3-Chloro-cis,cis-muconate => Protoanemonin. 3-Chloro-cis,cis-muconate <=> Protoanemonin + Hydrochloric acid + CO2 (R05390, EC 5.5.1.1). Catalysed by muconate cycloisomerase: X970_14940.
  Protoanemonin => cis-Acetylacrylate. Protoanemonin + H2O <=> cis-Acetylacrylate (R05510, EC 3.1.1.45). Catalysed by carboxymethylenebutenolidase: X970_10460.
  Tetrachlorocatechol => Tetrachloro-cis,cis-muconate. Tetrachlorocatechol + Oxygen <=> Tetrachloro-cis,cis-muconate (R09134, EC 1.13.11.1). Catalysed by catechol 1,2-dioxygenase: X970_12795, X970_14930.
  2,3,5-Trichlorodienelactone => 2,3,5-Trichloromaleylacetate. 2,3,5-Trichlorodienelactone + H2O <=> 2,3,5-Trichloromaleylacetate (R09136, EC 3.1.1.45). Catalysed by carboxymethylenebutenolidase: X970_10460.

This pathway is Chlorocyclohexane and chlorobenzene degradation - Pseudomonas monteilii SB3101.
KEGG pathway pmot00361
Class: Metabolism > Xenobiotics biodegradation and metabolism

Modules complete in this genome
  Benzene/toluene degradation, benzene => catechol / toluene => 3-methylcatechol (M00547)
